One subsystem of SRR9206339.asm1 (Gibbons-Lab/2021_microbiome_course_data), a genome-scale metabolic model of an organism or community that the file does not name: 7 reactions and 6 genes.
The model file names no subsystems; reactions are grouped by the subsystem or pathway that their identifiers have in BiGG, VMH, KEGG or MetaCyc, so a group may be only a fragment of its pathway.

1. Dihydrodipicolinate reductase (NADH) reversible, EC 1.3.1.26
   2,3-Dihydrodipicolinate + H+ + NADH → NAD+ + 2,3,4,5-Tetrahydrodipicolinate  (cytosol)
   Genes: k141_57_76

2. L-2,3,4,5-tetrahydrodipicolinate N2-acetyltransferase, EC 2.3.1.-, 2.3.1.89
   Acetyl-CoA + H2O + 2,3,4,5-Tetrahydrodipicolinate ⇌ CoA + N-Acetyl-L-2-amino-6-oxopimelate  (cytosol)
   Genes: k141_36_18 or k141_44_4

3. E N-acetyl-L,L-diaminopimelate aminotransferase, EC 2.6.1.-
   L-Glutamate + N-Acetyl-L-2-amino-6-oxopimelate ⇌ 2-Oxoglutarate + N6-Acetyl-LL-2,6-diaminoheptanedioate  (cytosol)
   Genes: k141_62_83

4. AACT
   Acetyl-CoA + 2-Oxoglutarate + H2O + 2 H+ ⇌ CoA + 2 Hydroxybutane 1 2 4 tricarboxylate C7H7O7  (cytosol)
   Genes: k141_27_24

5. HCITI
   2 Hydroxybutane 1 2 4 tricarboxylate C7H7O7 ⇌ Homoisocitrate C7H7O7  (cytosol)

6. HICITD
   Homoisocitrate C7H7O7 + NAD+ ⇌ 2 Oxoadipate + CO2 + 3 H+ + NADH  (cytosol)
   Genes: k141_27_24

7. N-acetyl-L,L-diaminopimelate deacetylase, EC 3.5.1.47
   H2O + N6-Acetyl-LL-2,6-diaminoheptanedioate ⇌ LL-2,6-Diaminoheptanedioate + Acetate  (cytosol)
   Genes: k141_68_138

Subsystem: Lysine biosynthesis